One subsystem of Path2Models BMID000000141447, a genome-scale metabolic model of Clostridium acetobutylicum (strain ATCC 824 / DSM 792 / JCM 1419 / LMG 5710 / VKM B-1787): 1 reaction and 4 genes.
The model assigns no subsystems; reactions are grouped by the KEGG pathway of their KEGG reaction, so a group may be only a fragment of its pathway. Arrows are two-way because the pipeline did not curate directions.

reaction | equation | compartment | EC | gene rule | PMID
R08034 | 2,4-Diamino-6-nitrotoluene ⇌ 2,4-Diamino-6-hydroxylaminotoluene | intracellular | 1.12.7.2, 1.12.99.6, 1.2.7.1, 1.2.7.4, 1.2.99.2, 2.1.1.245 | CA_C0116 or CA_C2498 or CA_P0141 or CA_P0142 | -

Subsystem: Nitrotoluene degradation